One subsystem of IAI1 (AuReMe/MeneVal), a genome-scale metabolic model of an organism or community that the file does not name: 3 reactions and 3 genes.

reaction | equation | compartment | EC | gene rule | PMID
2-oxo-carboxylic acid reductase (glyoxalate reductase) (2-ketoaldonate reductase) | 2-keto-D-gluconate + NADPH + H+ -> D-gluconate + NADP+ | cytosol | - | ECIAI1_3718 | -
2,5-diketo-D-gluconate reductase A | 2-keto-D-gluconate + NADP+ <-> H+ + NADPH + 2,5-didehydro-D-gluconate | cytosol | - | (ECIAI1_3161) or (ECIAI1_0215) | -
2,5-diketo-D-gluconate reductase A | 2,5-didehydro-D-gluconate + NADPH + H+ -> 2-keto-L-gulonate + NADP+ | cytosol | - | (ECIAI1_3161) or (ECIAI1_0215) | -

Genes: ECIAI1_3718, ECIAI1_3161, ECIAI1_0215

Subsystem: ketogluconate metabolism